One subsystem of KBase model GCF_000195775.1, a genome-scale metabolic model of Rhodopseudomonas palustris CGA009: 4 reactions and 4 genes.
The model file names no subsystems; reactions are grouped by the subsystem or pathway that their identifiers have in BiGG, VMH, KEGG or MetaCyc, so a group may be only a fragment of its pathway.

1. Biotin sulfoxide reductase
   NADPH + H+ + d-biotin d-sulfoxide <=> H2O + NADP + BIOT  (cytosol)
   Genes: TX73_RS23765

2. 6-Carboxyhexanoyl-CoA:L-alanine C-carboxyhexanoyltransferase (decarboxylating), EC 2.3.1.47
   L-Alanine + H+ + Pimeloyl-CoA => CoA + CO2 + 8-Amino-7-oxononanoate  (cytosol)
   Genes: TX73_RS15175
   KEGG R03210

3. S-Adenosyl-L-methionine:8-amino-7-oxononanoate aminotransferase, EC 2.6.1.62
   S-Adenosyl-L-methionine + 8-Amino-7-oxononanoate <=> 7-8-Diaminononanoate + S-Adenosyl-4-methylthio-2-oxobutanoate  (cytosol)
   Genes: TX73_RS15165
   KEGG R03231

4. 7,8-Diaminononanoate:carbon-dioxide cyclo-ligase, EC 6.3.3.3
   ATP + CO2 + 7-8-Diaminononanoate => ADP + Phosphate + 3 H+ + Dethiobiotin  (cytosol)
   Genes: TX73_RS15170
   KEGG R03182

Subsystem: Biotin metabolism